A KEGG organism pathway
Organism: Streptococcus pyogenes Alab49 (serotype M53) (Prokaryotes > Bacteria > Bacilli > Streptococcus)
Genes are placed on KEGG's reference pathway by orthology. The organism may not use every step.

[Reaction sequence 1]
1. D-Glucose 1-phosphate => dTDP-glucose. dTTP + D-Glucose 1-phosphate <=> Diphosphate + dTDP-glucose (R02328, EC 2.7.7.24). Catalysed by glucose-1-phosphate thymidylyltransferase: rfbA (SPYALAB49_000763).
2. dTDP-glucose => dTDP-4-oxo-6-deoxy-D-glucose. dTDP-glucose <=> dTDP-4-oxo-6-deoxy-D-glucose + H2O (R06513, EC 4.2.1.46). Catalysed by dTDP-glucose 4,6-dehydratase: rfbB (SPYALAB49_000765).
3. dTDP-4-oxo-6-deoxy-D-glucose <=> dTDP-4-dehydro-beta-L-rhamnose (R06514, EC 5.1.3.13). Catalysed by dTDP-4-dehydrorhamnose 3,5-epimerase: rfbC (SPYALAB49_000764).
4. dTDP-4-dehydro-beta-L-rhamnose => dTDP-L-rhamnose. dTDP-L-rhamnose + NADP+ <=> dTDP-4-dehydro-beta-L-rhamnose + NADPH + H+ (R02777, EC 1.1.1.133). Catalysed by dTDP-4-dehydrorhamnose reductase: rfbD (SPYALAB49_000631).

[Compounds on the reference map, across all species]
D-Glucose 1-phosphate; dTDP-4-dehydro-beta-L-rhamnose; dTDP-glucose; dTDP-6-deoxy-beta-L-talose; dTDP-L-rhamnose; dTDP-4-amino-4,6-dideoxy-D-glucose; dTDP-D-glucuronate; dTDP-3,4-dioxo-2,6-dideoxy-D-glucose; dTDP-D-fucose; dTDP-4-dimethylamino-4,6-dideoxy-5-C-methyl-D-allose; dTDP-4-oxo-5-C-methyl-L-rhamnose; dTDP-4-amino-4,6-dideoxy-5-C-methyl-D-allose; dTDP-4-oxo-6-deoxy-D-glucose; dTDP-3-oxo-6-deoxy-D-glucose; dTDP-3-oxo-4,6-dideoxy-D-glucose; dTDP-3-amino-3,4,6-trideoxy-D-glucose; dTDP-D-desosamine; dTDP-6-deoxy-D-allose; dTDP-3-methyl-4-oxo-2,6-dideoxy-L-allose; dTDP-L-mycarose; Maltol; dTDP-L-megosamine; dTDP-L-olivose; dTDP-L-oleandrose; dTDP-4-oxo-2,6-dideoxy-D-glucose; dTDP-3-amino-3,6-dideoxy-D-glucose; dTDP-4-oxo-6-deoxy-D-allose; dTDP-4-oxo-2,6-dideoxy-L-mannose; dTDP-4-oxo-2,6-dideoxy-D-allose; dTDP-D-mycaminose; dTDP-3-amino-2,3,6-trideoxy-4-keto-D-glucose; dTDP-5-dimethyl-L-lyxose; dTDP-3-oxo-2,6-dideoxy-D-glucose; dTDP-2,6-dideoxy-D-kanosamine; dTDP-D-angolosamine; dTDP-4-oxo-2,3,6-trideoxy-D-glucose; dTDP-4-amino-2,3,4,6-tetradeoxy-D-glucose; dTDP-D-forosamine; dTDP-3-methyl-4-oxo-2,6-dideoxy-D-glucose; dTDP-3-amino-3,6-dideoxy-alpha-D-galactopyranose; dTDP-3-dimethylamino-3,6-dideoxy-alpha-D-galactopyranose; dTDP-3-dehydro-6-deoxy-alpha-D-galactopyranose; dTDP-3-acetamido-3,6-dideoxy-alpha-D-galactopyranose; dTDP-alpha-D-fucofuranose; dTDP-3-O-methyl-4-oxo-2,6-dideoxy-L-mannose; dTDP-3-N,N-dimethylamino-2,3,6-trideoxy-4-keto-D-glucose; dTDP-3-N,N-dimethylamino-4-oxo-2,3,6-trideoxy-L-allose; dTDP-4-hydroxyamino-4,6-dideoxy-alpha-D-glucose; dTDP-4-deoxy-4-thio-alpha-D-digitoxose; dTDP-3-O-methyl-beta-L-rhamnose; dTDP-4-oxo-alpha-D-xylose; dTDP-4-oxo-2-deoxy-alpha-D-pentos-2-ene; dTDP-4-oxo-2-deoxy-beta-L-xylose; dTDP-4-amino-2,4-dideoxy-beta-L-xylose; dTDP-4-methylamino-2,4-dideoxy-beta-L-xylose; dTDP-4-ethylamino-3-O-methyl-2,4-dideoxy-L-threo-pentopyranose; dTDP-3-methyl-4-oxo-alpha-D-ribopyranose; dTDP-madurosamine

The pathway described above: Polyketide sugar unit biosynthesis - Streptococcus pyogenes Alab49 (serotype M53)
KEGG pathway stz00523
Class: Metabolism > Metabolism of terpenoids and polyketides

[Modules complete in this genome]
dTDP-L-Rha biosynthesis, Glc-1P => dTDP-L-Rha (M00793)

[Related pathways]
Amino sugar and nucleotide sugar metabolism; Streptomycin biosynthesis
